Streptomycin biosynthesis in Caulobacter vibrioides NA1000
Subsystem of KBase model GCF_000022005.1, a genome-scale metabolic model of Caulobacter vibrioides NA1000. It holds 7 reactions and 9 genes.
The model file names no subsystems; reactions are grouped by the subsystem or pathway that their identifiers have in BiGG, VMH, KEGG or MetaCyc, so a group may be only a fragment of its pathway.

reaction | equation | compartment | EC | gene rule | PMID
dTTP:alpha-D-glucose-1-phosphate thymidylyltransferase | Glucose-1-phosphate + TTP <-> PPi + dTDPglucose | cytosol | 2.7.7.24 | CCNA_01199 | -
dTDPglucose 4,6-hydro-lyase | dTDPglucose -> H2O + dTDP-4-oxo-6-deoxy-D-glucose | cytosol | 4.2.1.46 | rfbB | -
dTDP-4-dehydro-6-deoxy-D-glucose 3,5-epimerase | dTDP-4-oxo-6-deoxy-D-glucose <-> dTDP-4-oxo-L-rhamnose | cytosol | 5.1.3.13 | CCNA_03748 | -
dTDP-6-deoxy-L-mannose:NADP+ 4-oxidoreductase | NADP + dTDP-rhamnose <-> NADPH + H+ + dTDP-4-oxo-L-rhamnose | cytosol | 1.1.1.133 | CCNA_03730 and CCNA_01198 | -
1D-myo-Inositol 3-phosphate phosphohydrolase | H2O + Inositol 3-phosphate -> Phosphate + L-Inositol | cytosol | 3.1.3.25 | CCNA_03378 | -
myo-Inositol:NAD+ 2-oxidoreductase | NAD + L-Inositol <-> NADH + H+ + 2-Inosose | cytosol | 1.1.1.18 | idhA | -
ATP:D-glucose 6-phosphotransferase | ATP + D-Glucose <-> ADP + H+ + D-glucose-6-phosphate | cytosol | 2.7.1.1, 2.7.1.2 | CCNA_03269 and glk | -

Genes: CCNA_03748, rfbB, idhA, CCNA_01199, CCNA_03378, CCNA_03269, glk, CCNA_03730, CCNA_01198